A KEGG organism pathway
Organism: Lacticaseibacillus rhamnosus LOCK900 (Prokaryotes > Bacteria > Bacilli > Lacticaseibacillus)
The steps and any description are KEGG's general ones. This genome's genes are matched to them by orthology.

[Genes]
  LOCK900_0033: putative integral membrane protein [K24915]
  LOCK900_2546: putative integral membrane protein [K24915]
  LOCK900_2588: putative integral membrane protein [K24915]
  LOCK900_0053: Hypothetical protein [K01201; EC 3.2.1.45]
  LOCK900_0045: Beta-glucuronidase [K01195; EC 3.2.1.31]
  LOCK900_1815: Alpha-L-fucosidase [K01206; EC 3.2.1.51]
  LOCK900_2745: Alpha-L-fucosidase [K01206; EC 3.2.1.51]
  LOCK900_2740: Isoaspartyl aminopeptidase Asp-X dipeptidase [K01444; EC 3.5.1.26]

Name of this pathway: Lysosome - Lacticaseibacillus rhamnosus LOCK900
KEGG pathway lro04142
Class: Cellular Processes > Transport and catabolism
